45851.0 (lanl/friendlyNets): Pantothenate and CoA biosynthesis
Organism: Eshraghiella crossota
13 reactions and 9 genes.
The model file names no subsystems; reactions are grouped by the subsystem or pathway that their identifiers have in BiGG, VMH, KEGG or MetaCyc, so a group may be only a fragment of its pathway.

reaction | equation | compartment | EC | gene rule | PMID
ATP:pantothenate 4'-phosphotransferase | PAN + ATP -> ADP + H+ + 4-phosphopantothenate | cytosol | 2.7.1.33 | NQ527_RS00950 [WP_005601906.1] | -
(R)-4'-Phosphopantothenate:L-cysteine ligase | CTP + L-Cysteine + 4-phosphopantothenate -> (R)-4'-Phosphopantothenoyl-L-cysteine + PPi + CMP + 2 H+ | cytosol | 6.3.2.5 | WP_005602059.1 | -
N-[(R)-4'-Phosphopantothenoyl]-L-cysteine carboxy-lyase | H+ + (R)-4'-Phosphopantothenoyl-L-cysteine -> CO2 + Phosphopantetheine | cytosol | 4.1.1.36 | WP_005602059.1 | -
ATP:pantetheine-4'-phosphate adenylyltransferase | Phosphopantetheine + ATP -> PPi + Dephospho-CoA | cytosol | 2.7.7.3 | coaD [WP_242648039.1] | -
ATP:dephospho-CoA 3'-phosphotransferase | Dephospho-CoA + ATP -> ADP + CoA + H+ | cytosol | 2.7.1.24 | coaE [WP_005600627.1] | -
(R)-4'-Phosphopantothenate:L-cysteine ligase | ATP + L-Cysteine + 4-phosphopantothenate -> PPi + AMP + 2 H+ + (R)-4'-Phosphopantothenoyl-L-cysteine | cytosol | 6.3.2.5, 6.3.2.51 | WP_005602059.1 | -
ATP:pantothenate 4'-phosphotransferase | N-Pantothenoylcysteine + ATP -> ADP + H+ + (R)-4'-Phosphopantothenoyl-L-cysteine | cytosol | 2.7.1.33 | NQ527_RS00950 [WP_005601906.1] | -
(R)-Pantoate:NADP+ 2-oxidoreductase | Pantoate + NADP <-> 2-Dehydropantoate + NADPH + H+ | cytosol | 1.1.1.169 | NQ527_RS07585 [WP_005600833.1] or NQ527_RS04290 [WP_005603858.1] | -
5,10-Methylenetetrahydrofolate:3-methyl-2-oxobutanoate hydroxymethyltransferase | H2O + 3-Methyl-2-oxobutanoate + 5-10-Methylenetetrahydrofolate <-> Tetrahydrofolate + 2-Dehydropantoate | cytosol | 2.1.2.11 | panB [WP_040332077.1] | -
ATP:pantothenate 4'-phosphotransferase | Pantetheine + ATP -> ADP + H+ + Phosphopantetheine | cytosol | 2.7.1.33, 2.7.1.34 | NQ527_RS00950 [WP_005601906.1] | -
2,3-Dihydroxy-3-methylbutanoate:NADP+ oxidoreductase (isomerizing) | ALCTT + NADPH + H+ <-> NADP + 2,3-Dihydroxy-isovalerate | cytosol | 1.1.1.86 | ilvC [WP_005601186.1] | -
2,3-Dihydroxy-3-methylbutanoate hydro-lyase | 2,3-Dihydroxy-isovalerate -> 3-Methyl-2-oxobutanoate + H2O | cytosol | 4.2.1.9 | ilvD [WP_005603339.1] | -
CoA:apo-[acyl-carrier-protein] pantetheinephosphotransferase | CoA + apo-ACP -> Adenosine 3-5-bisphosphate + ACP | cytosol | 2.7.8.-, 2.7.8.7 | - | -